EMBL GEMs Ruminococcus bromii YE282: Tyrosine, Tryptophan, and Phenylalanine Metabolism
Organism: Ruminococcus bromii YE282
21 reactions and 26 genes.
The model file names no subsystems; reactions are grouped by the subsystem or pathway that their identifiers have in BiGG, VMH, KEGG or MetaCyc, so a group may be only a fragment of its pathway.

1. 3-deoxy-D-arabino-heptulosonate 7-phosphate synthetase, EC 2.5.1.54
   D-Erythrose 4-phosphate + H2O + Phosphoenolpyruvate => 2-Dehydro-3-deoxy-D-arabino-heptonate 7-phosphate + Phosphate  (cytosol)
   Genes: WP_092975706.1 or WP_092978645.1

2. 3-dehydroquinate synthase, EC 4.2.3.4
   2-Dehydro-3-deoxy-D-arabino-heptonate 7-phosphate => 3-Dehydroquinate + Phosphate  (cytosol)
   Genes: WP_092978643.1 or WP_092978648.1

3. 3-dehydroquinate dehydratase, irreversible, EC 4.2.1.10
   3-Dehydroquinate => 3-Dehydroshikimate + H2O  (cytosol)
   Genes: WP_092974638.1

4. Shikimate dehydrogenase, EC 1.1.1.282
   3-Dehydroshikimate + H+ + NADPH <=> NADP+ + Shikimate  (cytosol)
   Genes: WP_092978642.1

5. Shikimate kinase, EC 2.7.1.71
   ATP + Shikimate => ADP + H+ + Shikimate 5-phosphate  (cytosol)
   Genes: WP_092978012.1 or WP_092978643.1

6. 3-phosphoshikimate 1-carboxyvinyltransferase, EC 2.5.1.19
   Phosphoenolpyruvate + Shikimate 5-phosphate <=> 5-O-(1-Carboxyvinyl)-3-phosphoshikimate + Phosphate  (cytosol)
   Genes: WP_092978649.1

7. Chorismate synthase, EC 4.2.3.5
   5-O-(1-Carboxyvinyl)-3-phosphoshikimate => Chorismate + Phosphate  (cytosol)
   Genes: WP_092978650.1

8. Anthranilate synthase, EC 4.1.3.27
   Chorismate + L-Glutamine => Anthranilate + L-Glutamate + H+ + Pyruvate  (cytosol)
   Genes: WP_092976840.1 or WP_092977357.1 or (WP_092976840.1 and WP_092977000.1)

9. Anthranilate phosphoribosyltransferase, EC 2.4.2.18
   Anthranilate + 5-Phospho-alpha-D-ribose 1-diphosphate => Diphosphate + N-(5-Phospho-D-ribosyl)anthranilate  (cytosol)
   Genes: WP_092976837.1 or WP_092976840.1

10. Phosphoribosylanthranilate isomerase (irreversible), EC 5.3.1.24
   N-(5-Phospho-D-ribosyl)anthranilate => 1-(2-Carboxyphenylamino)-1-deoxy-D-ribulose 5-phosphate  (cytosol)
   Genes: WP_092976831.1

11. Indole-3-glycerol-phosphate synthase, EC 4.1.1.48
   1-(2-Carboxyphenylamino)-1-deoxy-D-ribulose 5-phosphate + H+ => C'-(3-Indolyl)-glycerol 3-phosphate + CO2 + H2O  (cytosol)
   Genes: WP_092976834.1

12. Tryptophan synthase (indoleglycerol phosphate), EC 4.2.1.20
   C'-(3-Indolyl)-glycerol 3-phosphate + L-Serine => Glyceraldehyde 3-phosphate + H2O + L-Tryptophan  (cytosol)
   Genes: (WP_092978229.1 and WP_092978420.1) or (WP_092978420.1 and WP_092978422.1)

13. Tryptophan synthase (indoleglycerol phosphate), EC 4.2.1.20
   C'-(3-Indolyl)-glycerol 3-phosphate => Glyceraldehyde 3-phosphate + Indole  (cytosol)
   Genes: WP_092978420.1

14. Tryptophan synthase (indole), EC 4.2.1.20
   Indole + L-Serine => H2O + L-Tryptophan  (cytosol)
   Genes: WP_092978229.1 or WP_092978422.1

15. Phenylalanine transaminase, EC 2.6.1.9
   2-Oxoglutarate + L-Phenylalanine <=> L-Glutamate + Phenylpyruvate  (cytosol)
   Genes: WP_092975161.1 or WP_092976736.1 or WP_092977502.1 or WP_092977576.1 or WP_092978032.1 or WP_092978324.1

16. Tyrosine transaminase, EC 2.6.1.1, 2.6.1.5, 2.6.1.57
   2-Oxoglutarate + L-Tyrosine <=> 3-(4-Hydroxyphenyl)pyruvate + L-Glutamate  (cytosol)
   Genes: WP_092976736.1 or WP_092977502.1 or WP_092977576.1 or WP_092978032.1 or WP_092978324.1

17. Indolepyruvate ferredoxin oxidoreductase (hydroxyphenylpyvurate)
   3-(4-Hydroxyphenyl)pyruvate + CoA + Ferredoxin (oxidized form 4:2) <=> CO2 + H+ + 4 Hydroxyphenylacetyl CoA C29H42N7O18P3S + Ferredoxin (reduced form 4:2)  (cytosol)

18. Indolepyruvate ferredoxin oxidoreductase (phenylpyvurate)
   CoA + Phenylpyruvate + Ferredoxin (oxidized form 4:2) <=> CO2 + H+ + Phenylacetyl-CoA + Ferredoxin (reduced form 4:2)  (cytosol)

19. Chorismate mutase, EC 5.4.99.5
   Chorismate => Prephenate  (cytosol)
   Genes: WP_092978645.1 or WP_092978651.1

20. Prephenate dehydrogenase, EC 1.3.1.12
   NAD+ + Prephenate => 3-(4-Hydroxyphenyl)pyruvate + CO2 + NADH  (cytosol)
   Genes: WP_092978647.1

21. Prephenate dehydratase, EC 4.2.1.91
   H+ + Prephenate => CO2 + H2O + Phenylpyruvate  (cytosol)
   Genes: WP_092978651.1

Genes: WP_092976837.1, WP_092976840.1, WP_092977357.1, WP_092977000.1, WP_092978645.1, WP_092978651.1, WP_092978650.1, WP_092975706.1, WP_092978643.1, WP_092978648.1, WP_092974638.1, WP_092976834.1, WP_092975161.1, WP_092976736.1, WP_092977502.1, WP_092977576.1, WP_092978032.1, WP_092978324.1, WP_092978647.1, WP_092976831.1, WP_092978649.1, WP_092978642.1, WP_092978012.1, WP_092978229.1, WP_092978420.1, WP_092978422.1